D-galacturonate degradation I in an organism or community that the file does not name
Subsystem of MGYG000318321.gff (ParkinsonLab/ChickenGIT_modeling), a genome-scale metabolic model of an organism or community that the file does not name. It holds 7 reactions and 4 genes.

1. D-glucuronate aldose-ketose-isomerase, EC 5.3.1.12
   Glucuronate <-> D-Fructuronate  (cytosol)
   Genes: MGYG000318321_13_33042_34403

2. D-glucuronate aldose-ketose-isomerase, EC 5.3.1.12
   beta-D-Glucuronic acid <-> D-Fructuronate  (cytosol)
   Genes: MGYG000318321_13_33042_34403

3. ATP:2-dehydro-3-deoxy-D-gluconate 6-phosphotransferase, EC 2.7.1.178, 2.7.1.45
   ATP + 2-keto-3-deoxygluconate -> H+ + ADP + 2-Keto-3-deoxy-6-phosphogluconate  (cytosol)
   Genes: MGYG000318321_13_32009_33028

4. D-Galacturonate aldose-ketose-isomerase, EC 5.3.1.12
   D-Galacturonate <-> D-Tagaturonate  (cytosol)
   Genes: MGYG000318321_13_33042_34403

5. D-Galacturonate aldose-ketose-isomerase, EC 5.3.1.12
   galacturonate <-> D-Tagaturonate  (cytosol)
   Genes: MGYG000318321_13_33042_34403

6. D-4-Hydroxy-2-oxoglutarate glyoxylate-lyase, EC 4.1.1.112, 4.1.1.3, 7.2.4.2
   (2R)-2-hydroxy-4-oxopentanedioate <-> Pyruvate + Glyoxalate  (cytosol)
   Genes: MGYG000318321_5_2739_4025 and MGYG000318321_5_4114_5436

7. ATP:2-dehydro-3-deoxy-D-gluconate 6-phosphotransferase, EC 2.7.1.178, 2.7.1.45
   ATP + 2-keto-3-deoxygluconate -> H+ + ADP + 2-Dehydro-3-deoxy-D-galactonate 6-phosphate  (cytosol)
   Genes: MGYG000318321_13_32009_33028